AGORA2 Enterococcus faecalis ERV93: Glycerophospholipid metabolism (part 1 of 2)
Organism: Enterococcus faecalis ERV93
175 reactions and 60 genes.

- 14-methyl-hexa-decanoyl-ACP + CoA ⇌ acyl carrier protein + fa12coa,Anteiso-C17:0 CoA Anteisoheptadecanoyl-CoA in the cytosol. 14-methyl-hexa-decanoyl-ACP[acyl-carrier-protein] transferase (EC 2.3.1.180), encoded by HMPREF1343_RS19355 or WP_002382452.1.
- 2-methylbutanoyl-CoA(4-) + acyl carrier protein ⇌ 2-methylbutanoyl-ACP,2-methylbutyryl-ACP + CoA in the cytosol. 2-methylbutanoyl-CoA[acyl-carrier-protein] transferase (EC 2.3.1.180), encoded by HMPREF1343_RS19355 or WP_002382452.1.
- 12-methyl-tetra-decanoyl-ACP + CoA ⇌ acyl carrier protein + fa4coa,Anteiso-C15:0 CoA Anteisopentadecanoyl-CoA in the cytosol. 12-methyl-tetra-decanoyl-ACP[acyl-carrier-protein] transferase (EC 2.3.1.180), encoded by WP_002382452.1 or HMPREF1343_RS19355.
- acyl carrier protein + isobutyryl-CoA(4-) ⇌ 2-methylpropionyl-ACP,isobutyryl-ACP + CoA in the cytosol. 2-methylpropionyl-CoA[acyl-carrier-protein] transferase (EC 2.3.1.180), encoded by WP_002382452.1 or HMPREF1343_RS19355.
- 14-methyl-pentadecanoyl-ACP + CoA ⇌ acyl carrier protein + fa6coa,Iso-C16:0 CoA Isohexadecanoyl-CoA in the cytosol. 14-methyl-pentadecanoyl-ACP[acyl-carrier-protein] transferase (EC 2.3.1.180), encoded by WP_002382452.1 or HMPREF1343_RS19355.
- 15-methyl-hexa-decanoyl-ACP + CoA ⇌ acyl carrier protein + fa11coa, Iso-C17:0 CoA Isoheptadecanoyl-CoA in the cytosol. 15-methyl-hexa-decanoyl-ACP[acyl-carrier-protein] transferase (EC 2.3.1.180), encoded by WP_002382452.1 or HMPREF1343_RS19355.
- 13-methyl-tetra-decanoyl-ACP + CoA ⇌ acyl carrier protein + fa3coa,Iso-C15:0 CoA Isopentadecanoyl-CoA in the cytosol. 13-methyl-tetra-decanoyl-ACP[acyl-carrier-protein] transferase (EC 2.3.1.180), encoded by HMPREF1343_RS19355 or WP_002382452.1.
- 12-methyl-tridecanoyl-ACP + CoA ⇌ acyl carrier protein + fa1coa,Iso-C14:0 CoA Isotetradecanoyl-CoA in the cytosol. 12-methyl-tridecanoyl-ACP[acyl-carrier-protein] transferase (EC 2.3.1.180), encoded by HMPREF1343_RS19355 or WP_002382452.1.
- acyl carrier protein + Isovaleryl-CoA ⇌ 3-methylbutanoyl-ACP,isovaleryl-ACP + CoA in the cytosol. 3-methylbutanoyl-CoA[acyl-carrier-protein] transferase (EC 2.3.1.180), encoded by HMPREF1343_RS19355 or WP_002382452.1.
- CoA + Palmitoyl-ACP (n-C16:0ACP) ⇌ acyl carrier protein + Palmitoyl-CoA (n-C16:0CoA) in the cytosol. hexadecanoyl-ACP[acyl-carrier-protein] transferase (EC 2.3.1.180), encoded by HMPREF1343_RS19355 or WP_002382452.1.
- CoA + Octadecanoyl-ACP (n-C18:0ACP) ⇌ acyl carrier protein + Stearoyl-CoA (n-C18:0CoA) in the cytosol. stearyl-ACP[acyl-carrier-protein] transferase (EC 2.3.1.180), encoded by WP_002382452.1 or HMPREF1343_RS19355.
- CoA + Myristoyl-ACP (n-C14:0ACP) ⇌ acyl carrier protein + Tetradecanoyl-CoA (n-C14:0CoA) in the cytosol. tetradecanoyl-ACP[acyl-carrier-protein] transferase (EC 2.3.1.180), encoded by WP_002382452.1 or HMPREF1343_RS19355.
- 1-tetradecanoyl-sn-glycerol 3-phosphate + Tetradecanoyl-CoA (n-C14:0CoA) → CoA + 1,2-ditetradecanoyl-sn-glycerol 3-phosphate in the cytosol. myristoyl-1-acylglycerol-3-phosphate O-acyltransferase (EC 2.3.1.51), encoded by WP_002367188.1 or HMPREF1343_RS05490.
- CTP + H+ + 1,2-ditetradecanoyl-sn-glycerol 3-phosphate → CDP-1,2-ditetradecanoylglycerol + Diphosphate in the cytosol. CDP-diacylglycerol synthetase (n-C14:0) (EC 2.7.7.41), encoded by HMPREF1343_RS04130 or WP_002359680.1.
- CDP-1,2-ditetradecanoylglycerol + Glycerol 3-phosphate → CMP + H+ + Phosphatidylglycerophosphate (ditetradecanoyl, n-C14:0) in the cytosol. Phosphatidylglycerol synthase (n-C14:0) (EC 2.7.8.5), encoded by HMPREF1343_RS15500 or WP_002365382.1.
- H2O + Phosphatidylglycerophosphate (ditetradecanoyl, n-C14:0) → Phosphatidylglycerol (ditetradecanoyl, n-C14:0) + phosphate in the cytosol. phosphatidylglycerol phosphate phosphatase (n-C14:0) (EC 3.1.3.27), encoded by WP_010710809.1.
- 2 Phosphatidylglycerol (ditetradecanoyl, n-C14:0) ⇌ cardiolipin (tetratetradecanoyl, n-C14:0) + Glycerol in the cytosol. myristoyl-cardiolipin synthase (EC 2.7.8.-), encoded by HMPREF1343_RS05190 or HMPREF1343_RS10785.
- 2 Phosphatidylglycerol (dihexadecanoyl, n-C16:0) ⇌ cardiolipin (tetrahexadecanoyl, n-C16:0) + Glycerol in the cytosol. palmitoyl-cardiolipin synthase (EC 2.7.8.-), encoded by HMPREF1343_RS10785 or HMPREF1343_RS05190.
- 2 Phosphatidylglycerol (dioctadecanoyl, n-C18:0) ⇌ cardiolipin (tetraoctadecanoyl, n-C18:0) + Glycerol in the cytosol. stearoyl-cardiolipin synthase (EC 2.7.8.-), encoded by HMPREF1343_RS10785 or HMPREF1343_RS05190.
- 2 Phosphatidylglycerol (12-methyl-tetradecanoyl, anteiso-C15) ⇌ cardiolipin (12-methyl-tetradecanoyl, anteiso-C15) + Glycerol in the cytosol. anteisopentadecanoyl-cardiolipin synthase (EC 2.7.8.-), encoded by HMPREF1343_RS05190 or HMPREF1343_RS10785.
- 2 Phosphatidylglycerol (14-methyl-hexadecanoyl, anteiso-C17) ⇌ cardiolipin (14-methyl-hexadecanoyl, anteiso-C17) + Glycerol in the cytosol. anteisoheptadecanoyl-cardiolipin synthase (EC 2.7.8.-), encoded by HMPREF1343_RS10785 or HMPREF1343_RS05190.
- 2 Phosphatidylglycerol (12-methyltridecanoyl, iso-C14) ⇌ cardiolipin (12-methyl-tridecanoyl, iso-C14) + Glycerol in the cytosol. isotetradecanoyl-cardiolipin synthase (EC 2.7.8.-), encoded by HMPREF1343_RS10785 or HMPREF1343_RS05190.
- 2 Phosphatidylglycerol (13-methyltetradecanoyl, iso-C15) ⇌ cardiolipin (13-methyl-tetradecanoyl, iso-C15) + Glycerol in the cytosol. isopentadecanoyl-cardiolipin synthase (EC 2.7.8.-), encoded by HMPREF1343_RS10785 or HMPREF1343_RS05190.
- 2 Phosphatidylglycerol (14-methylpentadecanoyl, iso-C16) ⇌ cardiolipin (14-methyl-pentadecanoyl, iso-C16) + Glycerol in the cytosol. isohexadecanoyl-cardiolipin synthase (EC 2.7.8.-), encoded by HMPREF1343_RS10785 or HMPREF1343_RS05190.
- 2 Phosphatidylglycerol (15-methyl-hexadecanoyl, iso-C17) ⇌ cardiolipin (15-methyl-hexadecanoyl, iso-C17) + Glycerol in the cytosol. isoheptadecanoyl-cardiolipin synthase (EC 2.7.8.-), encoded by HMPREF1343_RS10785 or HMPREF1343_RS05190.
- Glycerol + NAD+ → glycerone + H+ + NADH in the cytosol. Glycerol dehydrogenase (EC 1.1.1.6), encoded by (WP_002376081.1 or HMPREF1343_RS15525 or HMPREF1343_RS07185 or WP_002363858.1 or HMPREF1343_RS06500) or (HMPREF1343_RS06500 or WP_002363858.1 or WP_002376081.1 or HMPREF1343_RS07185 or HMPREF1343_RS15525).
- ATP + Glycerol → ADP + Glycerol 3-phosphate + H+ in the cytosol. Glycerol Kinase (EC 2.7.1.30), encoded by WP_002357138.1 or HMPREF1343_RS07930.
- Dodecanoyl-ACP (n-C12:0ACP) + Glycerol 3-phosphate → 1-acyl-sn-glycerol 3-phosphate(2-) + acyl carrier protein in the cytosol. glycerol-3-phosphate acyltransferase (C12:0) (EC 2.3.1.15), encoded by WP_002382346.1 or (HMPREF1343_RS10630 and HMPREF1343_RS15680).
- 1-acyl-sn-glycerol 3-phosphate(2-) + Dodecanoyl-ACP (n-C12:0ACP) → acyl carrier protein + 1,2-didodecanoyl-sn-glycerol 3-phosphate in the cytosol. 1-tetradecanoyl-sn-glycerol 3-phosphate O-acyltransferase (n-C12:0) (EC 2.3.1.51), encoded by WP_002367188.1 or HMPREF1343_RS05490.
- CTP + H+ + 1,2-didodecanoyl-sn-glycerol 3-phosphate → CDP-1,2-didodecanoylglycerol + Diphosphate in the cytosol. CDP-diacylglycerol synthetase (n-C12:0) (EC 2.7.7.41), encoded by WP_002359680.1 or HMPREF1343_RS04130.
- CDP-1,2-didodecanoylglycerol + Glycerol 3-phosphate → CMP + H+ + Phosphatidylglycerophosphate (didodecanoyl, n-C12:0) in the cytosol. Phosphatidylglycerol synthase (n-C12:0) (EC 2.7.8.5), encoded by WP_002365382.1 or HMPREF1343_RS15500.
- H2O + Phosphatidylglycerophosphate (didodecanoyl, n-C12:0) → Phosphatidylglycerol (didodecanoyl, n-C12:0) + phosphate in the cytosol. phosphatidylglycerol phosphate phosphatase (n-C14:0) (EC 3.1.3.27), encoded by WP_010710809.1.
- 1-acyl-sn-glycerol 3-phosphate(2-) + H2O → laurate + Glycerol 3-phosphate + H+ in the cytosol. Lysophospholipase L1 (2-acylglycerophosphotidate, n-C12:0) (EC 3.1.1.5), encoded by HMPREF1343_RS16505.
- Glycerol 3-phosphate + Myristoyl-ACP (n-C14:0ACP) → 1-tetradecanoyl-sn-glycerol 3-phosphate + acyl carrier protein in the cytosol. glycerol-3-phosphate acyltransferase (C14:0) (EC 2.3.1.15), encoded by WP_002382346.1 or (HMPREF1343_RS15680 and HMPREF1343_RS10630).
- 1-tetradecanoyl-sn-glycerol 3-phosphate + Myristoyl-ACP (n-C14:0ACP) → acyl carrier protein + 1,2-ditetradecanoyl-sn-glycerol 3-phosphate in the cytosol. 1-tetradecanoyl-sn-glycerol 3-phosphate O-acyltransferase (n-C14:0) (EC 2.3.1.51), encoded by WP_002367188.1 or HMPREF1343_RS05490.
- 1-tetradecanoyl-sn-glycerol 3-phosphate + H2O → Glycerol 3-phosphate + H+ + tetradecanoate (n-C14:0) in the cytosol. Lysophospholipase L1 (2-acylglycerophosphotidate, n-C14:0) (EC 3.1.1.5), encoded by HMPREF1343_RS16505.
- Glycerol 3-phosphate + cis-tetradec-7-enoyl-[acyl-carrier protein] (n-C14:1) → 1-tetradec-7-enoyl-sn-glycerol 3-phosphate + acyl carrier protein in the cytosol. glycerol-3-phosphate acyltransferase (C14:1) (EC 2.3.1.15), encoded by WP_002382346.1 or (HMPREF1343_RS15680 and HMPREF1343_RS10630).
- 1-tetradec-7-enoyl-sn-glycerol 3-phosphate + cis-tetradec-7-enoyl-[acyl-carrier protein] (n-C14:1) → acyl carrier protein + 1,2-ditetradec-7-enoyl-sn-glycerol 3-phosphate in the cytosol. 1-tetradec-7-enoyl-sn-glycerol 3-phosphate O-acyltransferase (n-C14:1) (EC 2.3.1.51), encoded by HMPREF1343_RS05490 or WP_002367188.1.
- CTP + H+ + 1,2-ditetradec-7-enoyl-sn-glycerol 3-phosphate → CDP-1,2-ditetradec-7-enoylglycerol + Diphosphate in the cytosol. CDP-diacylglycerol synthetase (n-C14:1) (EC 2.7.7.41), encoded by HMPREF1343_RS04130 or WP_002359680.1.
- CDP-1,2-ditetradec-7-enoylglycerol + Glycerol 3-phosphate → CMP + H+ + Phosphatidylglycerophosphate (ditetradec-7-enoyl, n-C14:1) in the cytosol. Phosphatidylglycerol synthase (n-C14:1) (EC 2.7.8.5), encoded by HMPREF1343_RS15500 or WP_002365382.1.
- H2O + Phosphatidylglycerophosphate (ditetradec-7-enoyl, n-C14:1) → Phosphatidylglycerol (ditetradec-7-enoyl, n-C14:1) + phosphate in the cytosol. phosphatidylglycerol phosphate phosphatase (n-C14:1) (EC 3.1.3.27), encoded by WP_010710809.1.
- 1-tetradec-7-enoyl-sn-glycerol 3-phosphate + H2O → Glycerol 3-phosphate + H+ + tetradecenoate (n-C14:1) in the cytosol. Lysophospholipase L1 (2-acylglycerophosphotidate, n-C14:1) (EC 3.1.1.5), encoded by HMPREF1343_RS16505.
- Glycerol 3-phosphate + Palmitoyl-ACP (n-C16:0ACP) → 1-hexadecanoyl-sn-glycerol 3-phosphate + acyl carrier protein in the cytosol. glycerol-3-phosphate acyltransferase (C16:0) (EC 2.3.1.15), encoded by WP_002382346.1 or (HMPREF1343_RS15680 and HMPREF1343_RS10630).
- 1-hexadecanoyl-sn-glycerol 3-phosphate + Palmitoyl-CoA (n-C16:0CoA) → CoA + 1,2-dihexadecanoyl-sn-glycerol 3-phosphate in the cytosol. palmitoyl-1-acylglycerol-3-phosphate O-acyltransferase (EC 2.3.1.51), encoded by WP_002367188.1 or HMPREF1343_RS05490.
- CTP + H+ + 1,2-dihexadecanoyl-sn-glycerol 3-phosphate → CDP-1,2-dihexadecanoylglycerol + Diphosphate in the cytosol. CDP-diacylglycerol synthetase (n-C16:0) (EC 2.7.7.41), encoded by HMPREF1343_RS04130 or WP_002359680.1.
- CDP-1,2-dihexadecanoylglycerol + Glycerol 3-phosphate → CMP + H+ + Phosphatidylglycerophosphate (dihexadecanoyl, n-C16:0) in the cytosol. Phosphatidylglycerol synthase (n-C16:0) (EC 2.7.8.5), encoded by HMPREF1343_RS15500 or WP_002365382.1.
- H2O + Phosphatidylglycerophosphate (dihexadecanoyl, n-C16:0) → Phosphatidylglycerol (dihexadecanoyl, n-C16:0) + phosphate in the cytosol. phosphatidylglycerol phosphate phosphatase (n-C16:0) (EC 3.1.3.27), encoded by WP_010710809.1.
- 1-hexadecanoyl-sn-glycerol 3-phosphate + Palmitoyl-ACP (n-C16:0ACP) → acyl carrier protein + 1,2-dihexadecanoyl-sn-glycerol 3-phosphate in the cytosol. 1-hexadecanoyl-sn-glycerol 3-phosphate O-acyltransferase (n-C16:0) (EC 2.3.1.51), encoded by WP_002367188.1 or HMPREF1343_RS05490.
- 1-hexadecanoyl-sn-glycerol 3-phosphate + H2O → Glycerol 3-phosphate + H+ + Hexadecanoate (n-C16:0) in the cytosol. Lysophospholipase L1 (2-acylglycerophosphotidate, n-C16:0) (EC 3.1.1.5), encoded by HMPREF1343_RS16505.
- Glycerol 3-phosphate + cis-hexadec-9-enoyl-[acyl-carrier protein] (n-C16:1) → 1-hexadec-9-enoyl-sn-glycerol 3-phosphate + acyl carrier protein in the cytosol. glycerol-3-phosphate acyltransferase (C16:1) (EC 2.3.1.15), encoded by WP_002382346.1 or (HMPREF1343_RS15680 and HMPREF1343_RS10630).
- 1-hexadec-9-enoyl-sn-glycerol 3-phosphate + cis-hexadec-9-enoyl-[acyl-carrier protein] (n-C16:1) → acyl carrier protein + 1,2-dihexadec-9-enoyl-sn-glycerol 3-phosphate in the cytosol. 1-hexadec-7-enoyl-sn-glycerol 3-phosphate O-acyltransferase (n-C16:1) (EC 2.3.1.51), encoded by HMPREF1343_RS05490 or WP_002367188.1.
- CTP + H+ + 1,2-dihexadec-9-enoyl-sn-glycerol 3-phosphate → CDP-1,2-dihexadec-9-enoylglycerol + Diphosphate in the cytosol. CDP-diacylglycerol synthetase (n-C16:1) (EC 2.7.7.41), encoded by HMPREF1343_RS04130 or WP_002359680.1.
- CDP-1,2-dihexadec-9-enoylglycerol + Glycerol 3-phosphate → CMP + H+ + Phosphatidylglycerophosphate (dihexadec-9-enoyl, n-C16:1) in the cytosol. Phosphatidylglycerol synthase (n-C16:1) (EC 2.7.8.5), encoded by HMPREF1343_RS15500 or WP_002365382.1.
- H2O + Phosphatidylglycerophosphate (dihexadec-9-enoyl, n-C16:1) → Phosphatidylglycerol (dihexadec-9-enoyl, n-C16:1) + phosphate in the cytosol. phosphatidylglycerol phosphate phosphatase (n-C16:1) (EC 3.1.3.27), encoded by WP_010710809.1.
- 1-hexadec-9-enoyl-sn-glycerol 3-phosphate + H2O → Glycerol 3-phosphate + H+ + Hexadecenoate (n-C16:1) in the cytosol. Lysophospholipase L1 (2-acylglycerophosphotidate, n-C16:1) (EC 3.1.1.5), encoded by HMPREF1343_RS16505.
- Glycerol 3-phosphate + Octadecanoyl-ACP (n-C18:0ACP) → 1-octadecanoyl-sn-glycerol 3-phosphate + acyl carrier protein in the cytosol. glycerol-3-phosphate acyltransferase (C18:0) (EC 2.3.1.15), encoded by WP_002382346.1 or (HMPREF1343_RS10630 and HMPREF1343_RS15680).
- 1-octadecanoyl-sn-glycerol 3-phosphate + Stearoyl-CoA (n-C18:0CoA) → CoA + 1,2-dioctadecanoyl-sn-glycerol 3-phosphate in the cytosol. stearoyl-1-acylglycerol-3-phosphate O-acyltransferase (EC 2.3.1.51), encoded by HMPREF1343_RS05490 or WP_002367188.1.
- CTP + H+ + 1,2-dioctadecanoyl-sn-glycerol 3-phosphate → CDP-1,2-dioctadecanoylglycerol + Diphosphate in the cytosol. CDP-diacylglycerol synthetase (n-C18:0) (EC 2.7.7.41), encoded by HMPREF1343_RS04130 or WP_002359680.1.
- CDP-1,2-dioctadecanoylglycerol + Glycerol 3-phosphate → CMP + H+ + Phosphatidylglycerophosphate (dioctadecanoyl, n-C18:0) in the cytosol. Phosphatidylglycerol synthase (n-C18:0) (EC 2.7.8.5), encoded by WP_002365382.1 or HMPREF1343_RS15500.
- H2O + Phosphatidylglycerophosphate (dioctadecanoyl, n-C18:0) → Phosphatidylglycerol (dioctadecanoyl, n-C18:0) + phosphate in the cytosol. phosphatidylglycerol phosphate phosphatase (n-C18:0) (EC 3.1.3.27), encoded by WP_010710809.1.
- CDP-1,2-dioctadecanoylglycerol + L-serine → CMP + H+ + phosphatidylserine (dioctadecanoyl, n-C18:0) in the cytosol. Phosphatidylserine syntase (n-C18:0) (EC 2.7.8.8), no gene assigned.
- H+ + phosphatidylserine (dioctadecanoyl, n-C18:0) → CO2 + phosphatidylethanolamine (dioctadecanoyl, n-C18:0) in the cytosol. Phosphatidylserine decarboxylase (n-C18:0) (EC 4.1.1.65), no gene assigned.
- H2O + 1,2-dioctadecanoyl-sn-glycerol 3-phosphate → 1,2-Diacyl-sn-glycerol (dioctadecanoyl, n-C18:0) + phosphate in the cytosol. Phosphatidate phosphatase (n-C18:0) (EC 3.1.3.4), no gene assigned.
- 1,2-Diacyl-sn-glycerol (dioctadecanoyl, n-C18:0) + ATP → ADP + H+ + 1,2-dioctadecanoyl-sn-glycerol 3-phosphate in the cytosol. diacylglycerol kinase (n-C18:0) (EC 2.7.1.107), encoded by WP_002356498.1 or WP_002383001.1 or HMPREF1343_RS12440 or WP_002383476.1.
- 1-octadecanoyl-sn-glycerol 3-phosphate + Octadecanoyl-ACP (n-C18:0ACP) → acyl carrier protein + 1,2-dioctadecanoyl-sn-glycerol 3-phosphate in the cytosol. 1-octadecanoyl-sn-glycerol 3-phosphate O-acyltransferase (n-C18:0) (EC 2.3.1.51), encoded by HMPREF1343_RS05490 or WP_002367188.1.
- 1-octadecanoyl-sn-glycerol 3-phosphate + H2O → Glycerol 3-phosphate + H+ + octadecanoate (n-C18:0) in the cytosol. Lysophospholipase L1 (2-acylglycerophosphotidate, n-C18:0) (EC 3.1.1.5), encoded by HMPREF1343_RS16505.
- Glycerol 3-phosphate + cis-octadec-11-enoyl-[acyl-carrier protein] (n-C18:1) → 1-octadec-11-enoyl-sn-glycerol 3-phosphate + acyl carrier protein in the cytosol. glycerol-3-phosphate acyltransferase (C18:1) (EC 2.3.1.15), encoded by WP_002382346.1 or (HMPREF1343_RS10630 and HMPREF1343_RS15680).
- 1-octadec-11-enoyl-sn-glycerol 3-phosphate + cis-octadec-11-enoyl-[acyl-carrier protein] (n-C18:1) → acyl carrier protein + 1,2-dioctadec-11-enoyl-sn-glycerol 3-phosphate in the cytosol. 1-octadec-7-enoyl-sn-glycerol 3-phosphate O-acyltransferase (n-C18:1) (EC 2.3.1.51), encoded by WP_002367188.1 or HMPREF1343_RS05490.
- CTP + H+ + 1,2-dioctadec-11-enoyl-sn-glycerol 3-phosphate → CDP-1,2-dioctadec-11-enoylglycerol + Diphosphate in the cytosol. CDP-diacylglycerol synthetase (n-C18:1) (EC 2.7.7.41), encoded by WP_002359680.1 or HMPREF1343_RS04130.
- CDP-1,2-dioctadec-11-enoylglycerol + Glycerol 3-phosphate → CMP + H+ + Phosphatidylglycerophosphate (dioctadec-11-enoyl, n-C18:1) in the cytosol. Phosphatidylglycerol synthase (n-C18:1) (EC 2.7.8.5), encoded by HMPREF1343_RS15500 or WP_002365382.1.
- H2O + Phosphatidylglycerophosphate (dioctadec-11-enoyl, n-C18:1) → Phosphatidylglycerol (dioctadec-11-enoyl, n-C18:1) + phosphate in the cytosol. phosphatidylglycerol phosphate phosphatase (n-C18:1) (EC 3.1.3.27), encoded by WP_010710809.1.
- 1-octadec-11-enoyl-sn-glycerol 3-phosphate + H2O → Glycerol 3-phosphate + H+ + octadecenoate (n-C18:1) in the cytosol. Lysophospholipase L1 (2-acylglycerophosphotidate, n-C18:1) (EC 3.1.1.5), encoded by HMPREF1343_RS16505.
- fa4coa,Anteiso-C15:0 CoA Anteisopentadecanoyl-CoA + Glycerol 3-phosphate + H+ → 1-anteisopentadecanoyl-sn-glycerol 3-phosphate (12-methyl-tetradecanoyl, anteiso-C15) + CoA in the cytosol. anteisopentadecanoyl-glycerol-3-phosphate O-acyltransferase (EC 2.3.1.15), encoded by WP_002382346.1 or (HMPREF1343_RS10630 and HMPREF1343_RS15680).
- 1-anteisopentadecanoyl-sn-glycerol 3-phosphate (12-methyl-tetradecanoyl, anteiso-C15) + fa4coa,Anteiso-C15:0 CoA Anteisopentadecanoyl-CoA → CoA + H+ + 1,2-dianteisopentadecanoyl-sn-glycerol 3-phosphate (12-methyl-tetradecanoyl, anteiso-C15) in the cytosol. anteisopentadecanoyl-1-acylglycerol-3-phosphate O-acyltransferase (EC 2.3.1.51), encoded by HMPREF1343_RS05490 or WP_002367188.1.
- CTP + H+ + 1,2-dianteisopentadecanoyl-sn-glycerol 3-phosphate (12-methyl-tetradecanoyl, anteiso-C15) → CDP-1,2-dianteisopentadecanoylglycerol (12-methyl-tetradecanoyl, anteiso-C15) + Diphosphate in the cytosol. anteisopentadecanoyl-phosphatidate cytidylyltransferase (EC 2.7.7.41), encoded by WP_002359680.1 or HMPREF1343_RS04130.
- CDP-1,2-dianteisopentadecanoylglycerol (12-methyl-tetradecanoyl, anteiso-C15) + Glycerol 3-phosphate → CMP + H+ + Phosphatidylglycerophosphate (12-methyl-tetradecanoyl, anteiso-C15) in the cytosol. anteisopentadecanoyl-CDPdiacylglycerolsn-glycerol-3-phosphate 3-phosphatidyltransferase (EC 2.7.8.5), encoded by HMPREF1343_RS15500 or WP_002365382.1.
- H2O + Phosphatidylglycerophosphate (12-methyl-tetradecanoyl, anteiso-C15) → Phosphatidylglycerol (12-methyl-tetradecanoyl, anteiso-C15) + phosphate in the cytosol. anteisopentadecanoyl-Phosphatidylglycerophosphate phosphohydrolase (EC 3.1.3.27), encoded by WP_010710809.1.
- fa12coa,Anteiso-C17:0 CoA Anteisoheptadecanoyl-CoA + Glycerol 3-phosphate → 1-anteisoheptadecanoyl-sn-glycerol 3-phosphate (14-methyl-hexadecanoyl, anteiso-C17) + CoA in the cytosol. anteisoheptadecanoyl-glycerol-3-phosphate O-acyltransferase (EC 2.3.1.15), encoded by WP_002382346.1 or (HMPREF1343_RS15680 and HMPREF1343_RS10630).
- 1-anteisoheptadecanoyl-sn-glycerol 3-phosphate (14-methyl-hexadecanoyl, anteiso-C17) + fa12coa,Anteiso-C17:0 CoA Anteisoheptadecanoyl-CoA → CoA + 1,2-dianteisoheptadecanoyl-sn-glycerol 3-phosphate (14-methyl-hexadecanoyl, anteiso-C17) in the cytosol. anteisoheptadecanoyl-1-acylglycerol-3-phosphate O-acyltransferase (EC 2.3.1.51), encoded by HMPREF1343_RS05490 or WP_002367188.1.
- CTP + H+ + 1,2-dianteisoheptadecanoyl-sn-glycerol 3-phosphate (14-methyl-hexadecanoyl, anteiso-C17) → CDP-1,2-dianteisoheptadecanoylglycerol (14-methyl-hexadecanoyl, anteiso-C17) + Diphosphate in the cytosol. anteisoheptadecanoyl-phosphatidate cytidylyltransferase (EC 2.7.7.41), encoded by HMPREF1343_RS04130 or WP_002359680.1.
- CDP-1,2-dianteisoheptadecanoylglycerol (14-methyl-hexadecanoyl, anteiso-C17) + Glycerol 3-phosphate → CMP + H+ + Phosphatidylglycerophosphate (14-methyl-hexadecanoyl, anteiso-C17) in the cytosol. anteisoheptadecanoyl-CDPdiacylglycerolsn-glycerol-3-phosphate 3-phosphatidyltransferase (EC 2.7.8.5), encoded by HMPREF1343_RS15500 or WP_002365382.1.
- H2O + Phosphatidylglycerophosphate (14-methyl-hexadecanoyl, anteiso-C17) → Phosphatidylglycerol (14-methyl-hexadecanoyl, anteiso-C17) + phosphate in the cytosol. anteisoheptadecanoyl-Phosphatidylglycerophosphate phosphohydrolase (EC 3.1.3.27), encoded by WP_010710809.1.
- CDP-1,2-dianteisoheptadecanoylglycerol (14-methyl-hexadecanoyl, anteiso-C17) + L-serine → CMP + H+ + Phosphatidylserine (14-methyl-hexadecanoyl, anteiso-C17) in the cytosol. anteisoheptadecanoyl-CDPdiacylglycerol-serine O-phosphatidyltransferase (EC 2.7.8.8), no gene assigned.
- H+ + Phosphatidylserine (14-methyl-hexadecanoyl, anteiso-C17) → CO2 + Phosphatidylethanolamine (14-methyl-hexadecanoyl, anteiso-C17) in the cytosol. anteisoheptadecanoyl-phosphatidylserine decarboxylase (EC 4.1.1.65), no gene assigned.
- H2O + 1,2-dianteisoheptadecanoyl-sn-glycerol 3-phosphate (14-methyl-hexadecanoyl, anteiso-C17) → 1,2-Dianteisoheptadecanoyl-sn-glycerol + phosphate in the cytosol. anteisoheptadecanoyl-phosphatidic acid phosphatase (EC 3.1.3.4), no gene assigned.
- 1,2-Dianteisoheptadecanoyl-sn-glycerol + UDPglucose ⇌ H+ + Monoglucosyl-1,2 dianteisoheptadecanoylglycerol + UDP in the cytosol. anteisoheptadecanoyl-UDP-glucosyltransferase (monoglucosyl), no gene assigned.
- Monoglucosyl-1,2 dianteisoheptadecanoylglycerol + UDPglucose ⇌ Diglucosyl-1,2 dianteisoheptadecanoylglycerol + H+ + UDP in the cytosol. anteisoheptadecanoyl-UDP-glucosyltransferase (diglucosyl), no gene assigned.
- 1,2-Dianteisoheptadecanoyl-sn-glycerol + ATP → ADP + H+ + 1,2-dianteisoheptadecanoyl-sn-glycerol 3-phosphate (14-methyl-hexadecanoyl, anteiso-C17) in the cytosol. anteisoheptadecanoyl-Diacylglycerol kinase (EC 2.7.1.107), encoded by HMPREF1343_RS12440 or WP_002356498.1 or WP_002383001.1 or WP_002383476.1.